One subsystem of model (opencobra/cobratoolbox), a genome-scale metabolic model of an organism or community that the file does not name: 16 reactions.
The model file names no subsystems; reactions are grouped by the subsystem or pathway that their identifiers have in BiGG, VMH, KEGG or MetaCyc, so a group may be only a fragment of its pathway.

1. 2-dehydro-3-deoxy-phosphogluconate aldolase, EC 4.1.2.14, 4.1.2.55
   2-Dehydro-3-deoxy-D-gluconate 6-phosphate -> Glyceraldehyde 3-phosphate + Pyruvate

2. Transaldolase, EC 2.2.1.2
   Glyceraldehyde 3-phosphate + Sedoheptulose 7-phosphate -> D-Erythrose 4-phosphate + D-Fructose 6-phosphate

3. Transketolase, EC 2.2.1.1
   D-Erythrose 4-phosphate + xu5pD -> D-Fructose 6-phosphate + Glyceraldehyde 3-phosphate

4. Transaldolase, EC 2.2.1.2
   D-Erythrose 4-phosphate + D-Fructose 6-phosphate -> Glyceraldehyde 3-phosphate + Sedoheptulose 7-phosphate

5. Transketolase, EC 2.2.1.1
   Glyceraldehyde 3-phosphate + Sedoheptulose 7-phosphate -> Alpha-D-Ribose 5-phosphate + xu5pD

6. Ribose-5-phosphate isomerase, EC 5.3.1.6
   Alpha-D-Ribose 5-phosphate -> ru5pD

7. Ribulose 5-phosphate 3-epimerase, EC 5.1.3.1
   ru5pD -> xu5pD

8. Transketolase, EC 2.2.1.1
   Alpha-D-Ribose 5-phosphate + xu5pD -> Glyceraldehyde 3-phosphate + Sedoheptulose 7-phosphate

9. Transketolase, EC 2.2.1.1
   D-Fructose 6-phosphate + Glyceraldehyde 3-phosphate -> D-Erythrose 4-phosphate + xu5pD

10. Ribulose 5-phosphate 3-epimerase, EC 5.1.3.1
   xu5pD -> ru5pD

11. Ribose-5-phosphate isomerase, EC 5.3.1.6
   ru5pD -> Alpha-D-Ribose 5-phosphate

12. 6-phosphogluconate dehydratase, EC 4.2.1.12
   6-Phospho-D-gluconate -> 2-Dehydro-3-deoxy-D-gluconate 6-phosphate + H2O

13. Glucose 6-phosphate dehydrogenase, EC 1.1.1.363, 1.1.1.49
   D-Glucose 6-phosphate + Nicotinamide adenine dinucleotide phosphate -> 6-phospho-D-glucono-1,5-lactone + H+ + Nicotinamide adenine dinucleotide phosphate - reduced

14. 6-phosphogluconolactonase, EC 3.1.1.31
   6-phospho-D-glucono-1,5-lactone + H2O -> 6-Phospho-D-gluconate + H+

15. Phosphogluconate dehydrogenase, EC 1.1.1.351, 1.1.1.44
   6-Phospho-D-gluconate + Nicotinamide adenine dinucleotide phosphate -> CO2 + Nicotinamide adenine dinucleotide phosphate - reduced + ru5pD

16. Glucose 6-phosphate dehydrogenase, EC 1.1.1.363, 1.1.1.49
   6-phospho-D-glucono-1,5-lactone + H+ + Nicotinamide adenine dinucleotide phosphate - reduced -> D-Glucose 6-phosphate + Nicotinamide adenine dinucleotide phosphate

Subsystem: Pentose phosphate pathway